One subsystem of AGORA2 Enterococcus faecium H17575, a genome-scale metabolic model of Enterococcus faecium H17575, version 2.01: 6 reactions.

- ATP + Cobinamide + H+ ⇌ Adenosyl cobinamide + triphosphate(5-) in the cytosol. Cobinamide adenyltransferase (EC 2.5.1.17), no gene assigned.
- Adenosyl cobinamide + ATP → Adenosyl cobinamide phosphate + ADP + H+ in the cytosol. Adenosyl cobinamide kinase (EC 2.7.1.156), no gene assigned.
- Adenosyl cobinamide phosphate + GTP + H+ → Adenosine-GDP-cobinamide + Diphosphate in the cytosol. Adenosyl cobinamide phosphate guanyltransferase (EC 2.7.1.156), no gene assigned.
- Adenosine-GDP-cobinamide + N1-(alpha-D-ribosyl)-5,6-dimethylbenzimidazole → Adenosylcobalamin + GMP + H+ in the cytosol. Adenosylcobalamin 5-phosphate synthase (EC 3.1.3.73), no gene assigned.
- 2 S-Adenosyl-L-methionine + Coproporphyrinogen III → 2 CO2 + 2 5-Deoxyadenosine + 2 L-methionine + Protoporphyrinogen IX in the cytosol. Oxygen Independent coproporphyrinogen-III oxidase (EC 1.3.99.22), no gene assigned.
- N1-(5-Phospho-alpha-D-ribosyl)-5,6-dimethylbenzimidazole + H2O → phosphate + N1-(alpha-D-ribosyl)-5,6-dimethylbenzimidazole in the cytosol. alpha-ribazole 5-phosphate phosphatase (EC 3.1.3.-), no gene assigned.

Subsystem: Vitamin B12 metabolism